Glutamate metabolism in Bacillus amyloliquefaciens DSM 7
Subsystem of EMBL GEMs Bacillus amyloliquefaciens DSM 7, a genome-scale metabolic model of Bacillus amyloliquefaciens DSM 7. It holds 4 reactions and 6 genes.
The model file names no subsystems; reactions are grouped by the subsystem or pathway that their identifiers have in BiGG, VMH, KEGG or MetaCyc, so a group may be only a fragment of its pathway.

- ATP + L-Glutamate + Ammonium -> ADP + L-Glutamine + H+ + Phosphate in the cytosol. Glutamine synthetase (EC 6.3.1.2), encoded by WP_013352363.1.
- L-Glutamine + H2O -> L-Glutamate + Ammonium in the cytosol. Glutaminase (EC 6.3.5.5), encoded by WP_013352139.1.
- L-Glutamate + H2O + NAD+ -> 2-Oxoglutarate + H+ + NADH + Ammonium in the cytosol. Glutamate dehydrogenase  NAD (EC 1.4.1.4), encoded by WP_013352705.1 or WP_013353994.1.
- 2-Oxoglutarate + L-Glutamine + H+ + NADPH -> 2 L-Glutamate + NADP+ in the cytosol. Glutamate synthase (NADPH) (EC 1.4.1.13), encoded by WP_013352486.1 and WP_013352487.1.

Genes: WP_013352363.1, WP_013352705.1, WP_013353994.1, WP_013352139.1, WP_013352486.1, WP_013352487.1